One subsystem of AGORA2 Streptococcus pneumoniae GA49138, a genome-scale metabolic model of Streptococcus pneumoniae GA49138, version 2.01: 6 reactions and 5 genes.

1. glutamate racemase, EC 5.1.1.3
   D-Glutamate <-> L-glutamate  (cytosol)
   Genes: 760851.3.1783.peg
   MetaNetX MNXR31606

2. L-Alanine Transaminase, EC 2.6.1.2
   2-Oxoglutarate + L-alanine <-> L-glutamate + Pyruvate  (cytosol)
   Genes: 760851.3.1929.peg
   Rhea 19456; KEGG R00258; MetaNetX MNXR95698

3. Glutamine Synthetase, EC 6.3.1.2
   ATP + L-glutamate + Ammonium -> ADP + L-glutamine + H+ + phosphate  (cytosol)
   Genes: 760851.3.487_18.peg
   Rhea 16172; KEGG R00253; MetaNetX MNXR100024

4. L-Glutamate:NADP+ oxidoreductase (transaminating), EC 1.4.1.13
   2 L-glutamate + NADP+ <-> 2-Oxoglutarate + L-glutamine + H+ + NADPH  (cytosol)
   Genes: unknown gene and SPAR110_RS10140
   MetaNetX MNXR31609

5. glutamate dehydrogenase (NADP), EC 1.4.1.4
   L-glutamate + H2O + NADP+ <-> 2-Oxoglutarate + H+ + NADPH + Ammonium  (cytosol)
   Genes: 760851.3.1236_8.peg
   MetaNetX MNXR82980

6. 1-pyrroline-5-carboxylate dehydrogenase, EC 1.5.1.12
   1-Pyrroline-5-carboxylate + 2 H2O + NAD+ -> L-glutamate + H+ + NADH  (cytosol)
   MetaNetX MNXR69619

Genes: 760851.3.1929.peg, 760851.3.487_18.peg, 760851.3.1236_8.peg, SPAR110_RS10140, 760851.3.1783.peg

Subsystem: Glutamate metabolism